A KEGG organism pathway
Organism: Enterobacter chengduensis (Prokaryotes > Bacteria > Enterobacteria > Enterobacter) (part 2 of 2)
Genes are placed on KEGG's reference pathway by orthology. The organism may not use every step.

Reaction sequence 9:
(8) 5-Methoxy-2-methyl-3-(all-trans-polyprenyl)benzene-1,4-diol => 3-Demethylubiquinol. 5-Methoxy-2-methyl-3-(all-trans-polyprenyl)benzene-1,4-diol + Prephenate + Acceptor <=> 3-Demethylubiquinol + Phenylpyruvate + CO2 + Reduced acceptor (R13441, EC 1.97.1.15). Catalysed by 2-(all-trans-polyprenyl)phenol 6-hydroxylase (prephenate) UbiU: FY206_21655; 2-(all-trans-polyprenyl)phenol 6-hydroxylase (prephenate) UbiV: FY206_21660.
(9) 3-Demethylubiquinol => Ubiquinol. Reaction R12657 (ubiG), as in step 9 of reaction sequence 5.

Reaction sequence 10:
(1) D-Erythrose 4-phosphate <=> 4-Phospho-D-erythronate. D-Erythrose 4-phosphate + NAD+ + H2O <=> 4-Phospho-D-erythronate + NADH + H+ (R01825, EC 1.2.1.72). Catalysed by D-erythrose 4-phosphate dehydrogenase: FY206_20400.
(2) 4-Phospho-D-erythronate <=> 2-Oxo-3-hydroxy-4-phosphobutanoate. 4-Phospho-D-erythronate + NAD+ <=> 2-Oxo-3-hydroxy-4-phosphobutanoate + NADH + H+ (R04210, EC 1.1.1.290). Catalysed by erythronate-4-phosphate dehydrogenase: pdxB (FY206_17345).
(3) 2-Oxo-3-hydroxy-4-phosphobutanoate <=> O-Phospho-4-hydroxy-L-threonine. O-Phospho-4-hydroxy-L-threonine + 2-Oxoglutarate <=> 2-Oxo-3-hydroxy-4-phosphobutanoate + L-Glutamate (R05085, EC 2.6.1.52). Catalysed by phosphoserine aminotransferase: serC (FY206_08795).
(4) O-Phospho-4-hydroxy-L-threonine => 2-Amino-3-oxo-4-phosphonooxybutyrate. O-Phospho-4-hydroxy-L-threonine + NAD+ <=> 2-Amino-3-oxo-4-phosphonooxybutyrate + NADH + H+ (R05681, EC 1.1.1.262). Catalysed by 4-hydroxythreonine-4-phosphate dehydrogenase: pdxA (FY206_04095).
(5) 2-Amino-3-oxo-4-phosphonooxybutyrate => 3-Amino-2-oxopropyl phosphate. 2-Amino-3-oxo-4-phosphonooxybutyrate <=> 3-Amino-2-oxopropyl phosphate + CO2 (R07406, EC 1.1.1.262). Catalysed by 4-hydroxythreonine-4-phosphate dehydrogenase: pdxA.
(6) 3-Amino-2-oxopropyl phosphate => Pyridoxine phosphate. 3-Amino-2-oxopropyl phosphate + 1-Deoxy-D-xylulose 5-phosphate <=> Pyridoxine phosphate + Orthophosphate + 2 H2O (R05838, EC 2.6.99.2). Catalysed by pyridoxine 5-phosphate synthase: pdxJ (FY206_18430).
(7) Pyridoxine phosphate => Pyridoxal phosphate. Pyridoxine phosphate + Oxygen <=> Hydrogen peroxide + Pyridoxal phosphate (R00278, EC 1.4.3.5). Catalysed by pyridoxamine 5'-phosphate oxidase: pdxH (FY206_11040).

Reaction sequence 11:
(1) L-Glutamine => Carbamoyl phosphate. 2 ATP + L-Glutamine + HCO3- + H2O <=> 2 ADP + Orthophosphate + L-Glutamate + Carbamoyl phosphate (R00575, EC 6.3.5.5). Catalysed by carbamoyl-phosphate synthase large subunit: carB (FY206_04050); carbamoyl-phosphate synthase small subunit: carA (FY206_04045).
(2) Carbamoyl phosphate => N-Carbamoyl-L-aspartate. Carbamoyl phosphate + L-Aspartate <=> Orthophosphate + N-Carbamoyl-L-aspartate (R01397, EC 2.1.3.2). Catalysed by aspartate carbamoyltransferase catalytic subunit: pyrB (FY206_03040); aspartate carbamoyltransferase regulatory subunit: pyrI (FY206_03035).
(3) N-Carbamoyl-L-aspartate => (S)-Dihydroorotate. (S)-Dihydroorotate + H2O <=> N-Carbamoyl-L-aspartate (R01993, EC 3.5.2.3). Catalysed by dihydroorotase: FY206_02965, pyrC (FY206_09770).
(4) (S)-Dihydroorotate => Orotate. (S)-Dihydroorotate + Quinone <=> Orotate + Hydroquinone (R01868, EC 1.3.5.2). Catalysed by dihydroorotate dehydrogenase: pyrD (FY206_08950).
(5) Orotate + 5-Phospho-alpha-D-ribose 1-diphosphate => Orotidine 5'-phosphate. Orotidine 5'-phosphate + Diphosphate <=> Orotate + 5-Phospho-alpha-D-ribose 1-diphosphate (R01870, EC 2.4.2.10). Catalysed by orotate phosphoribosyltransferase: pyrE (FY206_00560).
(6) Orotidine 5'-phosphate => UMP. Orotidine 5'-phosphate <=> UMP + CO2 (R00965, EC 4.1.1.23). Catalysed by orotidine-5'-phosphate decarboxylase: pyrF (FY206_13620).

Reaction sequence 12:
(1) UMP <=> UDP. ATP + UMP <=> ADP + UDP (R00158, EC 2.7.4.22). Catalysed by uridylate kinase: pyrH (FY206_04750).
(2) UDP <=> UTP. ATP + UDP <=> ADP + UTP (R00156, EC 2.7.4.6). Catalysed by nucleoside-diphosphate kinase: FY206_18230.
(3) UTP => CTP. ATP + UTP + Ammonia <=> ADP + Orthophosphate + CTP (R00571, EC 6.3.4.2). Catalysed by CTP synthase: pyrG (FY206_19615). Alternatively: ATP + UTP + L-Glutamine + H2O <=> ADP + Orthophosphate + CTP + L-Glutamate (R00573, EC 6.3.4.2). Catalysed by CTP synthase: pyrG.
(4) CTP <=> CDP. ATP + CDP <=> ADP + CTP (R00570, EC 2.7.4.6). Catalysed by nucleoside-diphosphate kinase: FY206_18230.

Reaction sequence 13:
(1) L-Aspartate => Iminoaspartate. L-Aspartate + Oxygen <=> Iminoaspartate + Hydrogen peroxide (R00481, EC 1.4.3.16). Catalysed by L-aspartate oxidase: nadB (FY206_18485).
(2) Iminoaspartate => Quinolinate. Quinolinate + 2 H2O + Orthophosphate <=> Iminoaspartate + Glycerone phosphate (R04292, EC 2.5.1.72). Catalysed by quinolinate synthase: nadA (FY206_07780).
(3) Quinolinate => Nicotinate D-ribonucleotide. Nicotinate D-ribonucleotide + Diphosphate + CO2 <=> Quinolinate + 5-Phospho-alpha-D-ribose 1-diphosphate (R03348, EC 2.4.2.19). Catalysed by nicotinate-nucleotide pyrophosphorylase (carboxylating): nadC (FY206_04380).
(4) Nicotinate D-ribonucleotide => Deamino-NAD+. ATP + Nicotinate D-ribonucleotide <=> Diphosphate + Deamino-NAD+ (R03005, EC 2.7.7.18). Catalysed by nicotinate-nucleotide adenylyltransferase: nadD (FY206_07375).
(5) Deamino-NAD+ => NAD+. ATP + Deamino-NAD+ + Ammonia <=> AMP + Diphosphate + NAD+ (R00189, EC 6.3.1.5). Catalysed by NAD+ synthase: nadE (FY206_10450).

Reaction sequence 14:
(1) L-Valine <=> 3-Methyl-2-oxobutanoic acid. L-Valine + 2-Oxoglutarate <=> 3-Methyl-2-oxobutanoic acid + L-Glutamate (R01214, EC 2.6.1.42). Catalysed by branched-chain amino acid aminotransferase: ilvE (FY206_23735).
(2) 3-Methyl-2-oxobutanoic acid => 2-Dehydropantoate. 5,10-Methylenetetrahydrofolate + 3-Methyl-2-oxobutanoic acid + H2O <=> Tetrahydrofolate + 2-Dehydropantoate (R01226, EC 2.1.2.11). Catalysed by 3-methyl-2-oxobutanoate hydroxymethyltransferase: panB (FY206_04585).
(3) 2-Dehydropantoate => (R)-Pantoate. (R)-Pantoate + NADP+ <=> 2-Dehydropantoate + NADPH + H+ (R02472, EC 1.1.1.169). Catalysed by 2-dehydropantoate 2-reductase: panE (FY206_06210), FY206_06860.
(4) New starting compound: L-Aspartate => beta-Alanine. L-Aspartate <=> beta-Alanine + CO2 (R00489, EC 4.1.1.11). Catalysed by aspartate 1-decarboxylase: panD (FY206_04575).
(5) (R)-Pantoate + beta-Alanine => Pantothenate. ATP + (R)-Pantoate + beta-Alanine <=> AMP + Diphosphate + Pantothenate (R02473, EC 6.3.2.1). Catalysed by pantoate--beta-alanine ligase: panC (FY206_04580).

Reaction sequence 15:
(1) Pantothenate => D-4'-Phosphopantothenate. ATP + Pantothenate <=> ADP + D-4'-Phosphopantothenate (R03018, EC 2.7.1.33). Catalysed by type I pantothenate kinase: coaA (FY206_01085).
(2) D-4'-Phosphopantothenate => (R)-4'-Phosphopantothenoyl-L-cysteine. CTP + D-4'-Phosphopantothenate + L-Cysteine <=> CMP + Diphosphate + (R)-4'-Phosphopantothenoyl-L-cysteine (R04231, EC 6.3.2.5). Catalysed by phosphopantothenoylcysteine decarboxylase / phosphopantothenate---cysteine ligase: coaBC (FY206_00575).
(3) (R)-4'-Phosphopantothenoyl-L-cysteine => Pantetheine 4'-phosphate. (R)-4'-Phosphopantothenoyl-L-cysteine <=> Pantetheine 4'-phosphate + CO2 (R03269, EC 4.1.1.36). Catalysed by phosphopantothenoylcysteine decarboxylase / phosphopantothenate---cysteine ligase: coaBC.
(4) Pantetheine 4'-phosphate => Dephospho-CoA. ATP + Pantetheine 4'-phosphate <=> Diphosphate + Dephospho-CoA (R03035, EC 2.7.7.3). Catalysed by pantetheine-phosphate adenylyltransferase: coaD (FY206_00600).
(5) Dephospho-CoA => CoA. ATP + Dephospho-CoA <=> ADP + CoA (R00130, EC 2.7.1.24). Catalysed by dephospho-CoA kinase: coaE (FY206_04355).

Reaction sequence 16:
(1) Pimeloyl-[acyl-carrier protein] => 8-Amino-7-oxononanoate. Pimeloyl-[acyl-carrier protein] + L-Alanine <=> 8-Amino-7-oxononanoate + Acyl-carrier protein + CO2 (R10124, EC 2.3.1.47). Catalysed by 8-amino-7-oxononanoate synthase: bioF (FY206_07915).
(2) New starting compound: Pimeloyl-CoA => 8-Amino-7-oxononanoate. Pimeloyl-CoA + L-Alanine <=> 8-Amino-7-oxononanoate + CoA + CO2 (R03210, EC 2.3.1.47). Catalysed by 8-amino-7-oxononanoate synthase: bioF.
(3) 8-Amino-7-oxononanoate => 7,8-Diaminononanoate. S-Adenosyl-L-methionine + 8-Amino-7-oxononanoate <=> S-Adenosyl-4-methylthio-2-oxobutanoate + 7,8-Diaminononanoate (R03231, EC 2.6.1.62). Catalysed by adenosylmethionine---8-amino-7-oxononanoate aminotransferase: bioA (FY206_07905).
(4) 7,8-Diaminononanoate => Dethiobiotin. ATP + 7,8-Diaminononanoate + CO2 <=> ADP + Orthophosphate + Dethiobiotin (R03182, EC 6.3.3.3). Catalysed by dethiobiotin synthetase: bioD (FY206_07925), bioD (FY206_11440).
(5) Dethiobiotin => Biotin. Dethiobiotin + Sulfur donor + 2 S-Adenosyl-L-methionine + 2 e- + 2 H+ <=> Biotin + 2 L-Methionine + 2 5'-Deoxyadenosine (R01078, EC 2.8.1.6). Catalysed by biotin synthase: bioB (FY206_07910).

Reaction sequence 17:
(1) GTP => (8S)-3',8-Cyclo-7,8-dihydroguanosine 5'-triphosphate. GTP + S-Adenosyl-L-methionine + Reduced acceptor <=> (8S)-3',8-Cyclo-7,8-dihydroguanosine 5'-triphosphate + 5'-Deoxyadenosine + L-Methionine + Acceptor (R09394, EC 4.1.99.22). Catalysed by GTP 3',8-cyclase: moaA (FY206_07950).
(2) (8S)-3',8-Cyclo-7,8-dihydroguanosine 5'-triphosphate => Precursor Z. (8S)-3',8-Cyclo-7,8-dihydroguanosine 5'-triphosphate + H2O <=> Precursor Z + Diphosphate (R11372, EC 4.6.1.17). Catalysed by cyclic pyranopterin monophosphate synthase: moaC (FY206_07960).
(3) Precursor Z => Molybdopterin. Precursor Z + 2 Thiocarboxy-[sulfur-carrier protein] <=> Molybdopterin + 2 Sulfur-carrier protein (R09395, EC 2.8.1.12). Catalysed by molybdopterin synthase catalytic subunit: moaE (FY206_07970).
(4) Molybdopterin => Adenylated molybdopterin. ATP + Molybdopterin <=> Diphosphate + Adenylated molybdopterin (R09726, EC 2.7.7.75). Catalysed by molybdopterin adenylyltransferase: moaB (FY206_07955); molybdopterin adenylyltransferase: FY206_03970.
(5) Adenylated molybdopterin => Molybdoenzyme molybdenum cofactor. Adenylated molybdopterin + Molybdate <=> Molybdoenzyme molybdenum cofactor + AMP + H2O (R09735, EC 2.10.1.1). Catalysed by molybdopterin molybdotransferase: moeA (FY206_08240).

Reaction sequence 18:
(1) IMP => N6-(1,2-Dicarboxyethyl)-AMP. GTP + IMP + L-Aspartate <=> GDP + Orthophosphate + N6-(1,2-Dicarboxyethyl)-AMP (R01135, EC 6.3.4.4). Catalysed by adenylosuccinate synthase: FY206_02625.
(2) N6-(1,2-Dicarboxyethyl)-AMP => AMP. N6-(1,2-Dicarboxyethyl)-AMP <=> Fumarate + AMP (R01083, EC 4.3.2.2). Catalysed by adenylosuccinate lyase: purB (FY206_10170).
(3) AMP => ADP. ATP + AMP <=> 2 ADP (R00127, EC 2.7.4.3). Catalysed by adenylate kinase: FY206_06535.
(4) ADP => ATP. ATP + NDP <=> ADP + Nucleoside triphosphate (R00331, EC 2.7.4.6). Catalysed by nucleoside-diphosphate kinase: FY206_18230.

Reaction sequence 19:
(1) Octanoyl-[acp] => [Lipoyl-carrier protein E2]-N6-octanoyl-L-lysine. Octanoyl-[acp] + Lipoyl-carrier protein E2 <=> [Lipoyl-carrier protein E2]-N6-octanoyl-L-lysine + Acyl-carrier protein (R12427, EC 2.3.1.181). Catalysed by lipoyl(octanoyl) transferase: lipB (FY206_07335).
(2) [Lipoyl-carrier protein E2]-N6-octanoyl-L-lysine => Enzyme N6-(dihydrolipoyl)lysine. [Lipoyl-carrier protein E2]-N6-octanoyl-L-lysine + [Fe-S] cluster scaffold protein carrying a [4Fe-4S]2+ cluster + 2 S-Adenosyl-L-methionine + 2 Reduced [2Fe-2S] ferredoxin + 8 H+ <=> Enzyme N6-(dihydrolipoyl)lysine + [Fe-S] cluster scaffold protein + 2 Hydrogen sulfide + 4 Fe2+ + 2 L-Methionine + 2 5'-Deoxyadenosine + 2 Oxidized [2Fe-2S] ferredoxin (R12423, EC 2.8.1.8). Catalysed by lipoyl synthase: lipA (FY206_07325).
(3) From the substrate of step 1: Octanoyl-[acp] => [Glycine cleavage system H]-N6-octanoyl-L-lysine. Octanoyl-[acp] + Glycine cleavage system H <=> [Glycine cleavage system H]-N6-octanoyl-L-lysine + Acyl-carrier protein (R12428, EC 2.3.1.181). Catalysed by lipoyl(octanoyl) transferase: lipB.
(4) [Glycine cleavage system H]-N6-octanoyl-L-lysine => Dihydrolipoylprotein. [Glycine cleavage system H]-N6-octanoyl-L-lysine + [Fe-S] cluster scaffold protein carrying a [4Fe-4S]2+ cluster + 2 S-Adenosyl-L-methionine + 2 Reduced [2Fe-2S] ferredoxin + 8 H+ <=> Dihydrolipoylprotein + [Fe-S] cluster scaffold protein + 2 Hydrogen sulfide + 4 Fe2+ + 2 L-Methionine + 2 5'-Deoxyadenosine + 2 Oxidized [2Fe-2S] ferredoxin (R12424, EC 2.8.1.8). Catalysed by lipoyl synthase: lipA.

Reaction sequence 20:
(1) L-Glutamate => gamma-L-Glutamyl-L-cysteine. ATP + L-Glutamate + L-Cysteine <=> ADP + Orthophosphate + gamma-L-Glutamyl-L-cysteine (R00894, EC 6.3.2.2). Catalysed by glutamate---cysteine ligase: gshA (FY206_19095).
(2) gamma-L-Glutamyl-L-cysteine => Glutathione. ATP + gamma-L-Glutamyl-L-cysteine + Glycine <=> ADP + Orthophosphate + Glutathione (R00497, EC 6.3.2.3). Catalysed by glutathione synthase: gshB (FY206_20500).

Reaction sequence 21 (genes listed for only part of it):
(1) Tetrahydrofolate => 5,10-Methylenetetrahydrofolate. 5,10-Methylenetetrahydrofolate + Glycine + H2O <=> Tetrahydrofolate + L-Serine (R00945, EC 2.1.2.1). Catalysed by glycine hydroxymethyltransferase: FY206_18350.
(2) 5,10-Methylenetetrahydrofolate <=> 5,10-Methenyltetrahydrofolate. 5,10-Methylenetetrahydrofolate + NADP+ <=> 5,10-Methenyltetrahydrofolate + NADPH (R01220, EC 1.5.1.5). Catalysed by methylenetetrahydrofolate dehydrogenase (NADP+) / methenyltetrahydrofolate cyclohydrolase: folD (FY206_06685).
(3) 5,10-Methenyltetrahydrofolate <=> 10-Formyltetrahydrofolate. 5,10-Methenyltetrahydrofolate + H2O <=> 10-Formyltetrahydrofolate + H+ (R01655, EC 3.5.4.9). Catalysed by methylenetetrahydrofolate dehydrogenase (NADP+) / methenyltetrahydrofolate cyclohydrolase: folD.
(4) 10-Formyltetrahydrofolate => Tetrahydrofolate. Reaction R00943. No gene is listed for this step.

Further reactions:
* Cob(II)yrinate a,c diamide => Adenosyl cobyrinate a,c diamide. 2 ATP + 2 Cob(II)yrinate a,c diamide + [Reduced NADPH---hemoprotein reductase] <=> 2 Triphosphate + 2 Adenosyl cobyrinate a,c diamide + [Oxidized NADPH---hemoprotein reductase] (R12184, EC 2.5.1.17). Catalysed by cob(I)alamin adenosyltransferase: FY206_05695; cob(I)alamin adenosyltransferase: cobO (FY206_13680).
* Coproporphyrin III => Fe-coproporphyrin III. Fe-coproporphyrin III + 2 H+ <=> Coproporphyrin III + Fe2+ (R11329, EC 4.99.1.9). Catalysed by protoporphyrin/coproporphyrin ferrochelatase: FY206_06540.
* D-Fructose 6-phosphate => D-Mannose 6-phosphate. D-Mannose 6-phosphate <=> D-Fructose 6-phosphate (R00772, EC 5.3.1.8). Catalysed by mannose-6-phosphate isomerase: manA (FY206_11210).
* D-Glucose 1-phosphate => UDP-glucose. UTP + D-Glucose 1-phosphate <=> Diphosphate + UDP-glucose (R00289, EC 2.7.7.9). Catalysed by UTP--glucose-1-phosphate uridylyltransferase: galU (FY206_13925), galF (FY206_16205).
* UDP-glucose => UDP-glucuronate. UDP-glucose + H2O + 2 NAD+ <=> UDP-glucuronate + 2 NADH + 2 H+ (R00286, EC 1.1.1.22). Catalysed by UDPglucose 6-dehydrogenase: FY206_16135.
* Thiamin monophosphate => Thiamine. Thiamin monophosphate + H2O <=> Thiamine + Orthophosphate (R02135, EC 3.1.3.1). Catalysed by alkaline phosphatase: phoA.
* 8-Amino-7-(carboxyamino)nonanoate => Dethiobiotin. 8-Amino-7-(carboxyamino)nonanoate + ATP <=> Dethiobiotin + ADP + Orthophosphate (R12934, EC 6.3.3.3). Catalysed by dethiobiotin synthetase: bioD.
* Chorismate => 4-Amino-4-deoxychorismate. Chorismate + L-Glutamine <=> 4-Amino-4-deoxychorismate + L-Glutamate (R01716, EC 2.6.1.85). Catalysed by para-aminobenzoate synthetase component II: pabA (FY206_22665); para-aminobenzoate synthetase component I: pabB (FY206_14545).
* 4-Amino-4-deoxychorismate => 4-Aminobenzoate. 4-Amino-4-deoxychorismate <=> 4-Aminobenzoate + Pyruvate (R05553, EC 4.1.3.38). Catalysed by 4-amino-4-deoxychorismate lyase: pabC (FY206_09945).
* Phylloquinone => Phylloquinol. Phylloquinone + NADH + H+ <=> Phylloquinol + NAD+ (R03816, EC 1.6.5.2). Catalysed by NAD(P)H dehydrogenase (quinone): FY206_11805; NAD(P)H dehydrogenase (quinone): wrbA (FY206_09360); NAD(P)H dehydrogenase (quinone): FY206_02780.
* Heme => Heme O. Heme + H2O + trans,trans-Farnesyl diphosphate <=> Heme O + Diphosphate (R07411, EC 2.5.1.141). Catalysed by heme o synthase: cyoE (FY206_06225).
* GTP => 7,8-Dihydroneopterin 3'-triphosphate. GTP + H2O <=> 7,8-Dihydroneopterin 3'-triphosphate + Formate (R00424, EC 3.5.4.16). Catalysed by GTP cyclohydrolase IA: folE.
* 7,8-Dihydroneopterin 3'-triphosphate => 6-Pyruvoyltetrahydropterin. 7,8-Dihydroneopterin 3'-triphosphate <=> 6-Pyruvoyltetrahydropterin + Triphosphate (R04286, EC 4.2.3.12). Catalysed by 6-pyruvoyltetrahydropterin/6-carboxytetrahydropterin synthase: queD (FY206_19580).
* 4-Methyl-5-(2-phosphooxyethyl)thiazole + 4-Amino-5-hydroxymethyl-2-methylpyrimidine diphosphate => Thiamin monophosphate. 4-Amino-5-hydroxymethyl-2-methylpyrimidine diphosphate + 4-Methyl-5-(2-phosphooxyethyl)thiazole <=> Diphosphate + Thiamin monophosphate (R03223, EC 2.5.1.3). Catalysed by thiamine-phosphate pyrophosphorylase: thiE.
* Menaquinone => Menaquinol. Menaquinone + H+ + NADH <=> Menaquinol + NAD+ (R02964, EC 1.6.5.2). Catalysed by NAD(P)H dehydrogenase (quinone): FY206_11805; NAD(P)H dehydrogenase (quinone): wrbA; NAD(P)H dehydrogenase (quinone): FY206_02780.
* NAD+ => NADP+. ATP + NAD+ <=> ADP + NADP+ (R00104, EC 2.7.1.23). Catalysed by NAD+ kinase: nadK (FY206_18685).
* 6-Hydroxymethyl-7,8-dihydropterin diphosphate => N-[(7,8-Dihydropterin-6-yl)methyl]-4-(beta-D-ribofuranosyl)aniline 5'-phosphate. 6-Hydroxymethyl-7,8-dihydropterin diphosphate + 4-(beta-D-Ribofuranosyl)aniline 5'-phosphate <=> N-[(7,8-Dihydropterin-6-yl)methyl]-4-(beta-D-ribofuranosyl)aniline 5'-phosphate + Diphosphate (R10339, EC 2.5.1.105). Catalysed by 7,8-dihydropterin-6-yl-methyl-4-(beta-D-ribofuranosyl)aminobenzene 5'-phosphate synthase: FY206_24685.
* Dihydrofolate <=> Folate. Dihydrofolate + NAD+ <=> Folate + NADH + H+ (R02235, EC 1.5.1.3). Catalysed by dihydrofolate reductase: folA.
* Folate => Tetrahydrofolate. Tetrahydrofolate + 2 NAD+ <=> Folate + 2 NADH + 2 H+ (R00937, EC 1.5.1.3). Catalysed by dihydrofolate reductase: folA.
* Tetrahydrofolate <=> THF-L-glutamate. ATP + Tetrahydrofolate + L-Glutamate <=> ADP + Orthophosphate + THF-L-glutamate (R00942, EC 6.3.2.17). Catalysed by dihydrofolate synthase / folylpolyglutamate synthase: folC.
* Folate => Tetrahydrofolate. Tetrahydrofolate + 2 NADP+ <=> Folate + 2 NADPH + 2 H+ (R00940, EC 1.5.1.3). Catalysed by dihydrofolate reductase: folA.
* Dihydrofolate <=> Folate. Dihydrofolate + NADP+ <=> Folate + NADPH + H+ (R02236, EC 1.5.1.3). Catalysed by dihydrofolate reductase: folA.
* UDP-glucuronate <=> UDP-D-galacturonate (R01385, EC 5.1.3.6). Catalysed by UDP-glucuronate 4-epimerase: FY206_16130.
* 4-Amino-5-hydroxymethyl-2-methylpyrimidine => 4-Amino-2-methyl-5-(phosphooxymethyl)pyrimidine. ATP + 4-Amino-5-hydroxymethyl-2-methylpyrimidine <=> ADP + 4-Amino-2-methyl-5-(phosphooxymethyl)pyrimidine (R03471, EC 2.7.1.49). Catalysed by hydroxymethylpyrimidine/phosphomethylpyrimidine kinase: thiD.
* 5-(2-Hydroxyethyl)-4-methylthiazole => 4-Methyl-5-(2-phosphooxyethyl)thiazole. ATP + 5-(2-Hydroxyethyl)-4-methylthiazole <=> ADP + 4-Methyl-5-(2-phosphooxyethyl)thiazole (R04448, EC 2.7.1.50). Catalysed by hydroxyethylthiazole kinase: thiM (FY206_16435).
* Enzyme N6-(dihydrolipoyl)lysine <=> Enzyme N6-(lipoyl)lysine. Enzyme N6-(dihydrolipoyl)lysine + NAD+ <=> Enzyme N6-(lipoyl)lysine + NADH + H+ (R07618, EC 1.8.1.4). Catalysed by dihydrolipoyl dehydrogenase: lpdA (FY206_04430).
* Pyridoxal <=> Pyridoxal phosphate. ATP + Pyridoxal <=> ADP + Pyridoxal phosphate (R00174, EC 2.7.1.35). Catalysed by pyridoxine kinase: pdxY (FY206_11050), pdxK (FY206_17825).
* L-Methionine => S-Adenosyl-L-methionine. Orthophosphate + Diphosphate + S-Adenosyl-L-methionine <=> ATP + L-Methionine + H2O (R00177, EC 2.5.1.6). Catalysed by S-adenosylmethionine synthetase: metK (FY206_20475).
* Nicotinamide => Nicotinate. Nicotinamide + H2O <=> Nicotinate + Ammonia (R01268, EC 3.5.1.19). Catalysed by nicotinamidase/pyrazinamidase: pncA (FY206_10325).
* Nicotinate => Nicotinate D-ribonucleotide. Nicotinate D-ribonucleotide + Diphosphate + ADP + Orthophosphate <=> Nicotinate + 5-Phospho-alpha-D-ribose 1-diphosphate + ATP + H2O + H+ (R01724, EC 6.3.4.21). Catalysed by nicotinate phosphoribosyltransferase: pncB (FY206_08910).
* Cob(I)alamin => Cobamide coenzyme. ATP + Cob(I)alamin <=> Triphosphate + Cobamide coenzyme (R01492, EC 2.5.1.17). Catalysed by cob(I)alamin adenosyltransferase: FY206_05695; cob(I)alamin adenosyltransferase: cobO.
* Pyridoxine <=> Pyridoxine phosphate. ATP + Pyridoxine <=> ADP + Pyridoxine phosphate (R01909, EC 2.7.1.35). Catalysed by pyridoxine kinase: pdxY, pdxK.
* L-Cysteine => [Enzyme]-S-sulfanylcysteine. [Enzyme]-cysteine + L-Cysteine <=> [Enzyme]-S-sulfanylcysteine + L-Alanine (R07460, EC 2.8.1.7). Catalysed by cysteine desulfurase: FY206_18305.
* Octanoic acid => [Lipoyl-carrier protein E2]-N6-octanoyl-L-lysine. ATP + Octanoic acid + Lipoyl-carrier protein E2 <=> [Lipoyl-carrier protein E2]-N6-octanoyl-L-lysine + AMP + Diphosphate (R12429, EC 6.3.1.20). Catalysed by lipoate---protein ligase: lplA (FY206_03830).
* 7,8-Dihydrobiopterin => Tetrahydrobiopterin. Tetrahydrobiopterin + NADP+ <=> 7,8-Dihydrobiopterin + NADPH + H+ (R11765, EC 1.5.1.3). Catalysed by dihydrofolate reductase: folA.
* THF-polyglutamate <=> THF-polyglutamate. ATP + THF-polyglutamate(n) + L-Glutamate <=> ADP + Orthophosphate + THF-polyglutamate(n+1) (R04241, EC 6.3.2.17). Catalysed by dihydrofolate synthase / folylpolyglutamate synthase: folC.

Other genes on the map:
* FY206_21650: SCP2 domain-containing protein [K24843]

Name of this pathway: Biosynthesis of cofactors - Enterobacter chengduensis
KEGG pathway echg01240

Modules complete in this genome:
* Riboflavin biosynthesis, plants and bacteria, GTP => riboflavin/FMN/FAD (M00125)
* Tetrahydrofolate biosynthesis, GTP => THF (M00126)
* Thiamine biosynthesis, prokaryotes, AIR (+ DXP/tyrosine) => TMP/TPP (M00127)
* Adenine ribonucleotide biosynthesis, IMP => ADP,ATP (M00049)
* De novo pyrimidine biosynthesis, glutamine (+ PRPP) => UMP (M00051)
* Pyrimidine ribonucleotide biosynthesis, UMP => UDP/UTP,CDP/CTP (M00052)
* NAD biosynthesis, aspartate => quinolinate => NAD (M00115)
* Menaquinone biosynthesis, chorismate (+ polyprenyl-PP) => menaquinol (M00116)
* Ubiquinone biosynthesis, prokaryotes, chorismate (+ polyprenyl-PP) => ubiquinol (M00117)
* Glutathione biosynthesis, glutamate => glutathione (M00118)
* Pantothenate biosynthesis, valine/L-aspartate => pantothenate (M00119)
* Coenzyme A biosynthesis, pantothenate => CoA (M00120)
* Heme biosynthesis, plants and bacteria, glutamate => heme (M00121)
* Biotin biosynthesis, pimeloyl-ACP/CoA => biotin (M00123)
* Pyridoxal phosphate biosynthesis, erythrose-4P => pyridoxal-P (M00124)
* Pimeloyl-ACP biosynthesis, BioC-BioH pathway, malonyl-ACP => pimeloyl-ACP (M00572)
* Siroheme biosynthesis, glutamyl-tRNA => siroheme (M00846)
* Lipoic acid biosynthesis, plants and bacteria, octanoyl-ACP => dihydrolipoyl-E2/H (M00881)
* Molybdenum cofactor biosynthesis, GTP => molybdenum cofactor (M00880)
* Ubiquinone biosynthesis, O2-independent, prokaryotes, chorismate (+ polyprenyl-PP) => ubiquinol (M00989)
